AGORA 1.03 Bifidobacterium bifidum BGN4: Glycolysis/gluconeogenesis
Organism: Bifidobacterium bifidum BGN4
26 reactions and 20 genes.

1. 6-phospho-beta-glucosidase, EC 3.2.1.86
   Water + Salicin 6-phosphate -> 2-(Hydroxymethyl)phenol + D-Glucose 6-phosphate  (cytosol)
   Genes: 484020.6.peg.1739

2. alpha-D-Glucose 6-phosphate ketol-isomerase, EC 5.1.3.15, 5.3.1.9
   D-Glucose 6-phosphate <-> beta-D-glucose 6-phosphate  (cytosol)
   Genes: 484020.6.peg.340

3. beta-D-Glucose 6-phosphate ketol-isomerase, EC 5.3.1.9
   beta-D-glucose 6-phosphate <-> D-Fructose 6-phosphate  (cytosol)
   Genes: 484020.6.peg.340

4. Phosphofructokinase, EC 2.7.1.11
   ATP + D-Fructose 6-phosphate -> ADP + D-Fructose 1,6-bisphosphate + proton  (cytosol)

5. Fructose-Bisphosphate Aldolase, EC 4.1.2.13
   D-Fructose 1,6-bisphosphate <-> Dihydroxyacetone phosphate + Glyceraldehyde 3-phosphate  (cytosol)
   Genes: 484020.6.peg.136

6. Triose-Phosphate Isomerase, EC 5.3.1.1
   Dihydroxyacetone phosphate <-> Glyceraldehyde 3-phosphate  (cytosol)
   Genes: 484020.6.peg.976

7. Glyceraldehyde-3-Phosphate Dehydrogenase, EC 1.2.1.12, 1.2.1.59
   Glyceraldehyde 3-phosphate + Nicotinamide adenine dinucleotide + hydrogenphosphate <-> 3-Phospho-D-glyceroyl phosphate + proton + Nicotinamide adenine dinucleotide - reduced  (cytosol)
   Genes: 484020.6.peg.581

8. Acylphosphatase, EC 3.6.1.7
   3-Phospho-D-glyceroyl phosphate + Water -> 3-Phospho-D-glycerate + proton + hydrogenphosphate  (cytosol)
   Genes: 484020.6.peg.271

9. Phosphoglycerate Kinase, EC 2.7.2.3
   3-Phospho-D-glycerate + ATP <-> 3-Phospho-D-glyceroyl phosphate + ADP  (cytosol)
   Genes: 484020.6.peg.977

10. Phosphoglycerate Mutase, EC 5.4.2.1, 5.4.2.11, 5.4.2.12
   D-Glycerate 2-phosphate <-> 3-Phospho-D-glycerate  (cytosol)
   Genes: 484020.6.peg.1489

11. Glucose-6-Phosphate Isomerase, EC 5.3.1.9
   D-Glucose 6-phosphate <-> D-Fructose 6-phosphate  (cytosol)
   Genes: 484020.6.peg.340

12. Phosphoglucomutase, EC 5.4.2.2, 5.4.2.5, 5.4.2.8
   D-Glucose 1-phosphate <-> D-Glucose 6-phosphate  (cytosol)
   Genes: 484020.6.peg.738 or 484020.6.peg.1514

13. Salicin 6 phosphate glucohydrolase
   Water + Salicin 6-phosphate -> 2-(Hydroxymethyl)phenol + beta-D-glucose 6-phosphate  (cytosol)
   Genes: 484020.6.peg.1739

14. Arbutin 6-phosphate glucohydrolase, EC 3.2.1.86
   Arbutin 6-phosphate + Water -> D-Glucose 6-phosphate + Hydroquinone  (cytosol)
   Genes: 484020.6.peg.1739

15. Arbutin 6-phosphate glucohydrolase
   Arbutin 6-phosphate + Water -> beta-D-glucose 6-phosphate + Hydroquinone  (cytosol)
   Genes: 484020.6.peg.1739

16. alcohol dehydrogenase (ethanol), EC 1.1.1.1, 1.1.1.71
   ethanol + Nicotinamide adenine dinucleotide <-> acetaldehyde + proton + Nicotinamide adenine dinucleotide - reduced  (cytosol)
   Genes: 484020.6.peg.1564

17. Aldehyde Dehydrogenase (Acetaldehyde, NAD), EC 1.2.1.3, 1.2.1.5
   acetaldehyde + Water + Nicotinamide adenine dinucleotide -> acetate + 2 proton + Nicotinamide adenine dinucleotide - reduced  (cytosol)
   Genes: 484020.6.peg.1366

18. aldehyde dehydrogenase D glyceraldehyde NAD
   D-Glyceraldehyde + Water + Nicotinamide adenine dinucleotide -> D-glycerate + 2 proton + Nicotinamide adenine dinucleotide - reduced  (cytosol)
   Genes: 484020.6.peg.1366

19. 6-phospho-beta-glucosidase
   6-Phospho-beta-D-glucosyl-(1,4)-D-glucose + Water -> D-Glucose 6-phosphate + D-glucose  (cytosol)
   Genes: 484020.6.peg.1739

20. Polyphosphate glucokinase (EC 2.7.1.63)
   D-glucose + triphosphate(5-) -> D-Glucose 6-phosphate + proton + Diphosphate  (cytosol)
   Genes: 484020.6.peg.675

21. Hexokinase (D-Glucose:ATP), EC 2.7.1.1, 2.7.1.2
   ATP + D-glucose -> ADP + D-Glucose 6-phosphate + proton  (cytosol)

22. Enolase, EC 4.2.1.11
   D-Glycerate 2-phosphate <-> Water + Phosphoenolpyruvate  (cytosol)
   Genes: 484020.6.peg.716

23. Pyruvate Kinase, EC 2.7.1.40
   ADP + proton + Phosphoenolpyruvate -> ATP + pyruvate  (cytosol)
   Genes: 484020.6.peg.755

24. L-Lactate Dehydrogenase, EC 1.1.1.27
   (S)-lactate + Nicotinamide adenine dinucleotide <-> proton + Nicotinamide adenine dinucleotide - reduced + pyruvate  (cytosol)
   Genes: 484020.6.peg.974 or 484020.6.peg.529

25. glucose-1-phosphate adenylyltransferase, EC 2.7.7.27
   ATP + D-Glucose 1-phosphate + proton -> ADP alpha-D-glucoside(2-) + Diphosphate  (cytosol)
   Genes: 484020.6.peg.834

26. pyruvate dehydrogenase (dihydrolipoamide dehydrogenase)
   dihydrolipoamide + Nicotinamide adenine dinucleotide -> proton + lipoamide + Nicotinamide adenine dinucleotide - reduced  (cytosol)
   Genes: 484020.6.peg.695 or 484020.6.peg.1515

Genes: 484020.6.peg.1739, 484020.6.peg.271, 484020.6.peg.1564, 484020.6.peg.1366, 484020.6.peg.716, 484020.6.peg.136, 484020.6.peg.340, 484020.6.peg.581, 484020.6.peg.834, 484020.6.peg.675, 484020.6.peg.974, 484020.6.peg.529, 484020.6.peg.695, 484020.6.peg.1515, 484020.6.peg.977, 484020.6.peg.1489, 484020.6.peg.738, 484020.6.peg.1514, 484020.6.peg.755, 484020.6.peg.976